One subsystem of PlantCoreMetabolism v1.3.0 (ljs1002/Cannell-et-al-Marchantia-carbon-conversion-efficiency), a genome-scale metabolic model of an organism or community that the file does not name: 6 reactions.

reaction | equation | compartment | EC | gene rule | PMID
MEPROPCOA-FAD-RXN:2-methylacyl-CoA dehydrogenase | ISOBUTYRYL-COA [mitochondrion] + UBIQUINONE [mitochondrion innermembrane interacting with cristal space] → UBIQUINOL [mitochondrion innermembrane interacting with cristal space] + METHACRYL-COA [mitochondrion] | several | 1.3.99.12 | - | -
METHYLACYLYLCOA-HYDROXY-RXN:Enoyl-CoA hydratase | METHACRYL-COA + H2O → CPD-12173 | mitochondrion | 4.2.1.17 | - | -
3-HYDROXYISOBUTYRYL-COA-HYDROLASE-RXN:NIL | CPD-12173 + H2O → CPD-12175 + CO-A + H+ | mitochondrion | 3.1.2.4 | - | -
3-HYDROXYISOBUTYRATE-DEHYDROGENASE-RXN:NIL | NAD + CPD-12175 → NADH + H+ + CH3-MALONATE-S-ALD | mitochondrion | 1.1.1.31 | - | -
BRANCHED-CHAINAMINOTRANSFERVAL-RXN:Branched-chain amino acid aminotransferase | L-Valine + 2-KETOGLUTARATE ⇌ 2-KETO-ISOVALERATE + L-Glutamate | mitochondrion | 2.6.1.42 | - | -
BRANCHED-CHAINAMINOTRANSFERVAL-RXN:Branched-chain amino acid aminotransferase | 2-KETOGLUTARATE + L-Valine ⇌ 2-KETO-ISOVALERATE + L-Glutamate | plastid | 2.6.1.42 | - | -

Subsystem: valine degradation I